Vitamins and Cofactor Biosynthesis in an organism or community that the file does not name
Subsystem of SRR9220259.asm1 (Gibbons-Lab/2021_microbiome_course_data), a genome-scale metabolic model of an organism or community that the file does not name. It holds 7 reactions and 6 genes.
The model file names no subsystems; reactions are grouped by the subsystem or pathway that their identifiers have in BiGG, VMH, KEGG or MetaCyc, so a group may be only a fragment of its pathway.

- Adenosyl-cobyric acid + D-1-Aminopropan-2-ol O-phosphate + ATP => Adenosyl cobinamide phosphate + ADP + H+ + Phosphate in the cytosol. Adenosylcobinamide-phosphate synthase (EC 6.3.1.10), encoded by k141_13_33 or k141_169_69.
- 4-Amino-5-hydroxymethyl-2-methylpyrimidine + CTP => 4-Amino-2-methyl-5-phosphomethylpyrimidine + CDP + H+ in the cytosol. Hydroxymethylpyrimidine kinase (CTP), encoded by k141_194_6.
- 4-Amino-5-hydroxymethyl-2-methylpyrimidine + UTP => 4-Amino-2-methyl-5-phosphomethylpyrimidine + H+ + UDP in the cytosol. Hydroxymethylpyrimidine kinase (UTP), encoded by k141_194_6.
- 4-Amino-5-hydroxymethyl-2-methylpyrimidine + GTP => 4-Amino-2-methyl-5-phosphomethylpyrimidine + GDP + H+ in the cytosol. Hydroxymethylpyrimidine kinase (GTP), encoded by k141_194_6.
- FADH2 + H+ + 5,10-Methylenetetrahydrofolate => 5-Methyltetrahydrofolate + FAD in the cytosol. 5,10-methylenetetrahydrofolate reductase (FADH2) (EC 1.7.99.5), encoded by k141_77_10.
- D-4'-Phosphopantothenate + CTP + L-Cysteine => N-((R)-4-Phosphopantothenoyl)-L-cysteine + CDP + H+ + Phosphate in the cytosol. Phosphopantothenate-cysteine ligase (EC 6.3.2.5), encoded by k141_256_27.
- 3 Menaquinone 8 + Protoporphyrinogen IX => 3 Menaquinol 8 + Protoporphyrin in the cytosol. Protoporphyrinogen oxidase (anaerobic, menaquinone), encoded by k141_78_95.